KBase model GCF_000993785.2: Histidine metabolism
Organism: Streptomyces xiamenensis
16 reactions and 23 genes.
The model file names no subsystems; reactions are grouped by the subsystem or pathway that their identifiers have in BiGG, VMH, KEGG or MetaCyc, so a group may be only a fragment of its pathway.

1. 5-Amino-2-oxopentanoate:2-oxoglutarate aminotransferase (rxn02320_c0), EC 2.6.1.9
   2-Oxoglutarate + L-histidinol-phosphate <-> L-Glutamate + imidazole acetol-phosphate  (cytosol)
   Genes: SXIM_RS12815 and SXIM_RS04820
   KEGG R03243

2. N-Formyl-L-glutamate amidohydrolase (rxn00375_c0), EC 3.5.1.68
   H2O + N-Formyl-L-glutamate <-> L-Glutamate + Formate  (cytosol)
   Genes: SXIM_RS12895 or SXIM_RS09045
   KEGG R00525

3. 1-(5-phospho-D-ribosyl)-ATP:diphosphate phospho-alpha-D-ribosyl-transferase (rxn00789_c0), EC 2.4.2.17
   ATP + PRPP -> PPi + H+ + Phosphoribosyl-ATP  (cytosol)
   Genes: SXIM_RS01470
   KEGG R01071

4. Phosphoribosyl-ATP pyrophosphohydrolase (rxn02834_c0), EC 3.6.1.31
   H2O + Phosphoribosyl-ATP -> PPi + 2 H+ + Phosphoribosyl-AMP  (cytosol)
   Genes: SXIM_RS01475 and SXIM_RS04705
   KEGG R04035

5. 1-(5-phospho-D-ribosyl)-AMP 1,6-hydrolase (rxn02835_c0), EC 3.5.4.19
   H2O + Phosphoribosyl-AMP <-> phosphoribosylformiminoaicar-phosphate  (cytosol)
   Genes: SXIM_RS01475 and SXIM_RS04705
   KEGG R04037

6. N-(5'-Phospho-D-ribosylformimino)-5-amino-1- (5''-phospho-D-ribosyl)-4-imidazolecarboxamide ketol-isomerase (rxn03175_c0), EC 5.3.1.16
   H+ + phosphoribosylformiminoaicar-phosphate <-> phosphoribulosylformimino-AICAR-phosphate  (cytosol)
   Genes: SXIM_RS04800
   KEGG R04640

7. Imidazole-glycerol-3-phosphate synthase (rxn03135_c0), EC 2.4.2.-, 4.1.3.-, 4.3.2.10
   L-Glutamine + phosphoribulosylformimino-AICAR-phosphate -> L-Glutamate + 2 H+ + D-erythro-imidazol-glycerol-phosphate + AICAR  (cytosol)
   Genes: SXIM_RS04805 and SXIM_RS04790
   KEGG R04558

8. D-erythro-1-(Imidazol-4-yl)glycerol 3-phosphate hydro-lyase (rxn02473_c0), EC 4.2.1.19
   D-erythro-imidazol-glycerol-phosphate -> H2O + imidazole acetol-phosphate  (cytosol)
   Genes: SXIM_RS04815
   KEGG R03457

9. L-Histidinol-phosphate phosphohydrolase (rxn02160_c0), EC 3.1.3.15
   H2O + L-histidinol-phosphate -> Phosphate + L-Histidinol  (cytosol)
   Genes: SXIM_RS18670
   KEGG R03013

10. L-Histidinol:NAD+ oxidoreductase (rxn02159_c0), EC 1.1.1.23
   NAD + L-Histidinol <-> NADH + H+ + L-Histidinal  (cytosol)
   Genes: SXIM_RS04825
   KEGG R03012

11. L-Histidinal:NAD+ oxidoreductase (rxn00863_c0), EC 1.1.1.23
   H2O + NAD + L-Histidinal -> NADH + 2 H+ + L-Histidine  (cytosol)
   Genes: SXIM_RS04825
   KEGG R01163

12. L-histidine ammonia-lyase (urocanate-forming) (rxn00867_c0), EC 4.3.1.3
   L-Histidine -> NH3 + Urocanate  (cytosol)
   Genes: SXIM_RS17255
   KEGG R01168

13. 4,5-Dihydro-4-oxo-5-imidazolepropanoate hydro-lyase (rxn02085_c0), EC 4.2.1.49
   H+ + 4-Imidazolone-5-propanoate <-> H2O + Urocanate  (cytosol)
   Genes: SXIM_RS09050
   KEGG R02914

14. 4-imidazolone-5-propanoate amidohydrolase (rxn01642_c0), EC 3.5.2.7
   H2O + H+ + 4-Imidazolone-5-propanoate -> N-Formimino-L-glutamate  (cytosol)
   Genes: SXIM_RS09035
   KEGG R02288

15. N-Formimino-L-glutamate iminohydrolase (rxn01640_c0), EC 3.5.3.13
   H2O + N-Formimino-L-glutamate <-> NH3 + N-Formyl-L-glutamate  (cytosol)
   Genes: SXIM_RS09040
   KEGG R02286

16. Imidazole acetaldehyde:NAD+ oxidoreductase (rxn02853_c0), EC 1.2.1.3
   H2O + NAD + Imidazole acetaldehyde -> NADH + 2 H+ + 4-Imidazoleacetate  (cytosol)
   Genes: dgoD [SXIM_RS26545] and SXIM_RS16295 and SXIM_RS17085 and SXIM_RS20480 and SXIM_RS17090 and SXIM_RS02475
   KEGG R04065